# Butanoate metabolism - Halomonas sp. DN3
KEGG pathway hadn00650
Organism: Halomonas sp. DN3 (Prokaryotes > Bacteria > other Gammaproteobacteria > Halomonas)
Projected from a reference pathway through KEGG orthologs, so not all of it need apply to this organism.
Only part of this genome's gene assignments is listed here.
Class: Metabolism > Carbohydrate metabolism

Reactions:
* (S)-3-Hydroxy-3-methylglutaryl-CoA => Acetoacetate + Acetyl-CoA. (S)-3-Hydroxy-3-methylglutaryl-CoA <=> Acetyl-CoA + Acetoacetate (R01360, EC 4.1.3.4). Catalysed by hydroxymethylglutaryl-CoA lyase: NKF27_16525, NKF27_18970.
* Acetoacetate <=> (R)-3-Hydroxybutanoate. (R)-3-Hydroxybutanoate + NAD+ <=> Acetoacetate + NADH + H+ (R01361, EC 1.1.1.30). Catalysed by 3-hydroxybutyrate dehydrogenase: NKF27_17490.
* 4-Aminobutanoate <=> Succinate semialdehyde. 4-Aminobutanoate + 2-Oxoglutarate <=> Succinate semialdehyde + L-Glutamate (R01648, EC 2.6.1.19). Catalysed by 5-aminovalerate/4-aminobutyrate aminotransferase: gabT (NKF27_14145).
* Succinate <=> Fumarate. Quinone + Succinate <=> Hydroquinone + Fumarate (R02164, EC 1.3.5.1). Catalysed by succinate dehydrogenase flavoprotein subunit: sdhA (NKF27_14280); succinate dehydrogenase iron-sulfur subunit: NKF27_14275; succinate dehydrogenase cytochrome b subunit: sdhC (NKF27_14290); succinate dehydrogenase membrane anchor subunit: sdhD (NKF27_14285).
* Pyruvate => Acetyl-CoA. Acetyl-CoA + Formate <=> CoA + Pyruvate (R00212, EC 2.3.1.54). Catalysed by formate C-acetyltransferase: pflB (NKF27_14595).
* Pyruvate => (S)-2-Acetolactate. (S)-2-Acetolactate + CO2 <=> 2 Pyruvate (R00226, EC 2.2.1.6). Catalysed by acetolactate synthase I/II/III large subunit: NKF27_18080; acetolactate synthase I/III small subunit: ilvN (NKF27_17775).
* Butanal => Butanoyl-CoA. Butanal + CoA + NAD+ <=> Butanoyl-CoA + NADH + H+ (R01172, EC 1.2.1.10). Catalysed by acetaldehyde dehydrogenase / alcohol dehydrogenase: adhE (NKF27_02195).
* Crotonoyl-CoA <=> (S)-3-Hydroxybutanoyl-CoA. (S)-3-Hydroxybutanoyl-CoA <=> Crotonoyl-CoA + H2O (R03026, EC 4.2.1.150, 4.2.1.17). Catalysed by short-chain-enoyl-CoA hydratase: NKF27_13990; 3-hydroxyacyl-CoA dehydrogenase / enoyl-CoA hydratase / 3-hydroxybutyryl-CoA epimerase / enoyl-CoA isomerase: fadB (NKF27_14375).
* (S)-3-Hydroxybutanoyl-CoA <=> Acetoacetyl-CoA. (S)-3-Hydroxybutanoyl-CoA + NAD+ <=> Acetoacetyl-CoA + NADH + H+ (R01975, EC 1.1.1.35). Catalysed by 3-hydroxyacyl-CoA dehydrogenase / enoyl-CoA hydratase / 3-hydroxybutyryl-CoA epimerase / enoyl-CoA isomerase: fadB.
* (S)-3-Hydroxybutanoyl-CoA <=> (R)-3-Hydroxybutanoyl-CoA (R03276, EC 5.1.2.3). Catalysed by 3-hydroxyacyl-CoA dehydrogenase / enoyl-CoA hydratase / 3-hydroxybutyryl-CoA epimerase / enoyl-CoA isomerase: fadB.
